A KEGG organism pathway
Organism: Escherichia coli K-12 DH10B (Prokaryotes > Bacteria > Enterobacteria > Escherichia)
Projected from a reference pathway through KEGG orthologs, so not all of it need apply to this organism.

[Reaction sequence 1]
Step 1: 5-Phospho-alpha-D-ribose 1-diphosphate + L-Glutamine => 5-Phosphoribosylamine. 5-Phosphoribosylamine + Diphosphate + L-Glutamate <=> L-Glutamine + 5-Phospho-alpha-D-ribose 1-diphosphate + H2O (R01072, EC 2.4.2.14). Catalysed by amidophosphoribosyltransferase: purF (ECDH10B_2474).
Step 2: 5-Phosphoribosylamine => 5'-Phosphoribosylglycinamide. ATP + 5-Phosphoribosylamine + Glycine <=> ADP + Orthophosphate + 5'-Phosphoribosylglycinamide (R04144, EC 6.3.4.13). Catalysed by phosphoribosylamine---glycine ligase: purD (ECDH10B_4194).
Step 3: 5'-Phosphoribosylglycinamide => 5'-Phosphoribosyl-N-formylglycinamide. 10-Formyltetrahydrofolate + 5'-Phosphoribosylglycinamide <=> Tetrahydrofolate + 5'-Phosphoribosyl-N-formylglycinamide (R04325, EC 2.1.2.2). Catalysed by phosphoribosylglycinamide formyltransferase 1: purN (ECDH10B_2666). Alternatively: Formate + ATP + 5'-Phosphoribosylglycinamide <=> ADP + Orthophosphate + 5'-Phosphoribosyl-N-formylglycinamide (R06974, EC 6.3.1.21). Catalysed by phosphoribosylglycinamide formyltransferase 2: purT (ECDH10B_1990).
Step 4: 5'-Phosphoribosyl-N-formylglycinamide => 2-(Formamido)-N1-(5'-phosphoribosyl)acetamidine. ATP + 5'-Phosphoribosyl-N-formylglycinamide + L-Glutamine + H2O <=> ADP + Orthophosphate + 2-(Formamido)-N1-(5'-phosphoribosyl)acetamidine + L-Glutamate (R04463, EC 6.3.5.3). Catalysed by phosphoribosylformylglycinamidine synthase: purL (ECDH10B_2725).
Step 5: 2-(Formamido)-N1-(5'-phosphoribosyl)acetamidine => Aminoimidazole ribotide. ATP + 2-(Formamido)-N1-(5'-phosphoribosyl)acetamidine <=> ADP + Orthophosphate + Aminoimidazole ribotide (R04208, EC 6.3.3.1). Catalysed by phosphoribosylformylglycinamidine cyclo-ligase: purM (ECDH10B_2665).
Step 6: Aminoimidazole ribotide => 5-Carboxyamino-1-(5-phospho-D-ribosyl)imidazole. ATP + Aminoimidazole ribotide + HCO3- <=> ADP + Orthophosphate + 5-Carboxyamino-1-(5-phospho-D-ribosyl)imidazole (R07404, EC 6.3.4.18). Catalysed by 5-(carboxyamino)imidazole ribonucleotide synthase: purK (ECDH10B_0478).
Step 7: 5-Carboxyamino-1-(5-phospho-D-ribosyl)imidazole <=> 1-(5-Phospho-D-ribosyl)-5-amino-4-imidazolecarboxylate (R07405, EC 5.4.99.18). Catalysed by 5-(carboxyamino)imidazole ribonucleotide mutase: purE (ECDH10B_0479).
Step 8: 1-(5-Phospho-D-ribosyl)-5-amino-4-imidazolecarboxylate <=> 1-(5'-Phosphoribosyl)-5-amino-4-(N-succinocarboxamide)-imidazole. ATP + 1-(5-Phospho-D-ribosyl)-5-amino-4-imidazolecarboxylate + L-Aspartate <=> ADP + Orthophosphate + 1-(5'-Phosphoribosyl)-5-amino-4-(N-succinocarboxamide)-imidazole (R04591, EC 6.3.2.6). Catalysed by phosphoribosylaminoimidazole-succinocarboxamide synthase: purC (ECDH10B_2642).
Step 9: 1-(5'-Phosphoribosyl)-5-amino-4-(N-succinocarboxamide)-imidazole <=> 1-(5'-Phosphoribosyl)-5-amino-4-imidazolecarboxamide. 1-(5'-Phosphoribosyl)-5-amino-4-(N-succinocarboxamide)-imidazole <=> Fumarate + 1-(5'-Phosphoribosyl)-5-amino-4-imidazolecarboxamide (R04559, EC 4.3.2.2). Catalysed by adenylosuccinate lyase: purB (ECDH10B_1203).
Step 10: 1-(5'-Phosphoribosyl)-5-amino-4-imidazolecarboxamide => 1-(5'-Phosphoribosyl)-5-formamido-4-imidazolecarboxamide. 10-Formyltetrahydrofolate + 1-(5'-Phosphoribosyl)-5-amino-4-imidazolecarboxamide <=> Tetrahydrofolate + 1-(5'-Phosphoribosyl)-5-formamido-4-imidazolecarboxamide (R04560, EC 2.1.2.3). Catalysed by phosphoribosylaminoimidazolecarboxamide formyltransferase / IMP cyclohydrolase: purH (ECDH10B_4195).
Step 11: 1-(5'-Phosphoribosyl)-5-formamido-4-imidazolecarboxamide <=> IMP. IMP + H2O <=> 1-(5'-Phosphoribosyl)-5-formamido-4-imidazolecarboxamide (R01127, EC 3.5.4.10). Catalysed by phosphoribosylaminoimidazolecarboxamide formyltransferase / IMP cyclohydrolase: purH.

[Reaction sequence 2 (genes listed for only part of it)]
Step 1: AMP => IMP. Reaction R00181. No gene is listed for this step.
Step 2: IMP => Inosine. IMP + H2O <=> Inosine + Orthophosphate (R01126, EC 3.1.3.5, 3.1.3.-). Catalysed by 5'-nucleotidase: nagD (ECDH10B_0740); 5'/3'-nucleotidase: surE (ECDH10B_2912); 5'-nucleotidase / UDP-sugar diphosphatase: ushA (ECDH10B_0436); GMP/IMP 5'-nucleotidase: yrfG (ECDH10B_3574).
Step 3: From the substrate of step 1: AMP => Adenosine. AMP + H2O <=> Adenosine + Orthophosphate (R00183, EC 3.1.3.5). Catalysed by 5'-nucleotidase: nagD; 5'/3'-nucleotidase: surE; 5'-nucleotidase / UDP-sugar diphosphatase: ushA.
Step 4: Adenosine => Inosine. Adenosine + H2O <=> Inosine + Ammonia (R01560, EC 3.5.4.4). Catalysed by adenosine deaminase: add (ECDH10B_1756); purine-nucleoside/S-methyl-5'-thioadenosine phosphorylase / adenosine deaminase: yfiH (ECDH10B_2761).
Step 5: Inosine <=> Hypoxanthine. Inosine + Orthophosphate <=> Hypoxanthine + alpha-D-Ribose 1-phosphate (R01863, EC 2.4.2.1). Catalysed by purine-nucleoside phosphorylase: xapA (ECDH10B_2571); purine-nucleoside phosphorylase: deoD (ECDH10B_4542); purine-nucleoside/S-methyl-5'-thioadenosine phosphorylase / adenosine deaminase: yfiH; purine/pyrimidine-nucleoside phosphorylase: yaiE (ECDH10B_0348).
Step 6: Hypoxanthine => Xanthine. Hypoxanthine + NAD+ + H2O <=> Xanthine + NADH + H+ (R01768, EC 1.17.1.4). Catalysed by xanthine dehydrogenase molybdenum-binding subunit: xdhA (ECDH10B_3041); xanthine dehydrogenase YagR molybdenum-binding subunit: yagR (ECDH10B_0272); xanthine dehydrogenase YagS FAD-binding subunit: yagS (ECDH10B_0273); xanthine dehydrogenase FAD-binding subunit: xdhB (ECDH10B_3042); xanthine dehydrogenase iron-sulfur-binding subunit: xdhC (ECDH10B_3043); xanthine dehydrogenase YagT iron-sulfur-binding subunit: yagT (ECDH10B_0274).
Step 7: Xanthine => Urate. Xanthine + NAD+ + H2O <=> Urate + NADH + H+ (R02103, EC 1.17.1.4). Catalysed by xanthine dehydrogenase molybdenum-binding subunit: xdhA; xanthine dehydrogenase YagR molybdenum-binding subunit: yagR; xanthine dehydrogenase YagS FAD-binding subunit: yagS; xanthine dehydrogenase FAD-binding subunit: xdhB; xanthine dehydrogenase iron-sulfur-binding subunit: xdhC; xanthine dehydrogenase YagT iron-sulfur-binding subunit: yagT.

[Reaction sequence 3]
Step 1: IMP => Xanthosine 5'-phosphate. IMP + NAD+ + H2O <=> Xanthosine 5'-phosphate + NADH + H+ (R01130, EC 1.1.1.205). Catalysed by IMP dehydrogenase: guaB (ECDH10B_2674).
Step 2: Xanthosine 5'-phosphate => GMP. ATP + Xanthosine 5'-phosphate + Ammonia <=> AMP + Diphosphate + GMP (R01230, EC 6.3.5.2). Catalysed by GMP synthase (glutamine-hydrolysing): guaA (ECDH10B_2673). Alternatively: ATP + Xanthosine 5'-phosphate + L-Glutamine + H2O <=> AMP + Diphosphate + GMP + L-Glutamate (R01231, EC 6.3.5.2). Catalysed by GMP synthase (glutamine-hydrolysing): guaA.
Step 3: GMP <=> GDP. ATP + GMP <=> ADP + GDP (R00332, EC 2.7.4.8). Catalysed by guanylate kinase: gmk (ECDH10B_3830).
Step 4: GDP <=> GTP. ATP + GDP <=> ADP + GTP (R00330, EC 2.7.4.6). Catalysed by nucleoside-diphosphate kinase: ndk (ECDH10B_2684).

[Reaction sequence 4]
Step 1: IMP => N6-(1,2-Dicarboxyethyl)-AMP. GTP + IMP + L-Aspartate <=> GDP + Orthophosphate + N6-(1,2-Dicarboxyethyl)-AMP (R01135, EC 6.3.4.4). Catalysed by adenylosuccinate synthase: purA (ECDH10B_4372).
Step 2: N6-(1,2-Dicarboxyethyl)-AMP => AMP. N6-(1,2-Dicarboxyethyl)-AMP <=> Fumarate + AMP (R01083, EC 4.3.2.2). Catalysed by adenylosuccinate lyase: purB.
Step 3: AMP <=> ADP. ATP + AMP <=> 2 ADP (R00127, EC 2.7.4.3). Catalysed by adenylate kinase: adk (ECDH10B_0430).
Step 4: ADP <=> ATP. ATP + NDP <=> ADP + Nucleoside triphosphate (R00331, EC 2.7.4.6). Catalysed by nucleoside-diphosphate kinase: ndk.

[Reaction sequence 5]
Step 1: ADP => dADP. dADP + Thioredoxin disulfide + H2O <=> Thioredoxin + ADP (R02017, EC 1.17.4.1). Catalysed by ribonucleoside-diphosphate reductase alpha chain: nrdA (ECDH10B_2393), nrdE (ECDH10B_2842); ribonucleoside-diphosphate reductase beta chain: nrdB (ECDH10B_2394), nrdF (ECDH10B_2843).
Step 2: dADP <=> dATP. ATP + dADP <=> ADP + dATP (R01137, EC 2.7.4.6). Catalysed by nucleoside-diphosphate kinase: ndk.
Step 3: New starting compound: GDP => dGDP. dGDP + Thioredoxin disulfide + H2O <=> GDP + Thioredoxin (R02019, EC 1.17.4.1). Catalysed by ribonucleoside-diphosphate reductase alpha chain: nrdA, nrdE; ribonucleoside-diphosphate reductase beta chain: nrdB, nrdF.
Step 4: dGDP <=> dGTP. ATP + dGDP <=> ADP + dGTP (R01857, EC 2.7.4.6). Catalysed by nucleoside-diphosphate kinase: ndk.
Step 5: New starting compound: CDP => dCDP. dCDP + Thioredoxin disulfide + H2O <=> Thioredoxin + CDP (R02024, EC 1.17.4.1). Catalysed by ribonucleoside-diphosphate reductase alpha chain: nrdA, nrdE; ribonucleoside-diphosphate reductase beta chain: nrdB, nrdF.
Step 6: dCDP => dCTP. ATP + dCDP <=> ADP + dCTP (R02326, EC 2.7.4.6). Catalysed by nucleoside-diphosphate kinase: ndk.
Step 7: New starting compound: UDP => dUDP. dUDP + Thioredoxin disulfide + H2O <=> Thioredoxin + UDP (R02018, EC 1.17.4.1). Catalysed by ribonucleoside-diphosphate reductase alpha chain: nrdA, nrdE; ribonucleoside-diphosphate reductase beta chain: nrdB, nrdF.
Step 8: dUDP => dUTP. ATP + dUDP <=> ADP + dUTP (R02331, EC 2.7.4.6). Catalysed by nucleoside-diphosphate kinase: ndk.

[Reaction sequence 6]
Step 1: GMP => Guanosine. GMP + H2O <=> Guanosine + Orthophosphate (R01227, EC 3.1.3.5, 3.1.3.-). Catalysed by 5'-nucleotidase: nagD; 5'/3'-nucleotidase: surE; 5'-nucleotidase / UDP-sugar diphosphatase: ushA; GMP/IMP 5'-nucleotidase: yrfG.
Step 2: Guanosine <=> Guanine. Guanosine + Orthophosphate <=> Guanine + alpha-D-Ribose 1-phosphate (R02147, EC 2.4.2.1). Catalysed by purine-nucleoside phosphorylase: xapA; purine-nucleoside phosphorylase: deoD; purine-nucleoside/S-methyl-5'-thioadenosine phosphorylase / adenosine deaminase: yfiH; purine/pyrimidine-nucleoside phosphorylase: yaiE.
Step 3: Guanine => Xanthine. Guanine + H2O <=> Xanthine + Ammonia (R01676, EC 3.5.4.3). Catalysed by guanine deaminase: guaD (ECDH10B_3058).
Step 4: Xanthine => Urate. Reaction R02103 (xdhA, yagR, yagS, xdhB, xdhC, yagT), as in step 7 of reaction sequence 2.

[Further reactions]
  5-Hydroxyisourate => 5-Hydroxy-2-oxo-4-ureido-2,5-dihydro-1H-imidazole-5-carboxylate. 5-Hydroxyisourate + H2O <=> 5-Hydroxy-2-oxo-4-ureido-2,5-dihydro-1H-imidazole-5-carboxylate (R06601, EC 3.5.2.17). Catalysed by 5-hydroxyisourate hydrolase: yedX (ECDH10B_2113).
  (S)-Allantoin <=> Allantoate. (S)-Allantoin + H2O <=> Allantoate (R02425, EC 3.5.2.5). Catalysed by allantoinase: allB (ECDH10B_0468).
  D-Ribose 5-phosphate => 5-Phospho-alpha-D-ribose 1-diphosphate. ATP + D-Ribose 5-phosphate <=> AMP + 5-Phospho-alpha-D-ribose 1-diphosphate (R01049, EC 2.7.6.1). Catalysed by ribose-phosphate pyrophosphokinase: prsA (ECDH10B_1260).
  1-(5'-Phosphoribosyl)-5-amino-4-imidazolecarboxamide <=> 5-Amino-4-imidazolecarboxyamide. 1-(5'-Phosphoribosyl)-5-amino-4-imidazolecarboxamide + Diphosphate <=> 5-Amino-4-imidazolecarboxyamide + 5-Phospho-alpha-D-ribose 1-diphosphate (R04378, EC 2.4.2.7). Catalysed by adenine phosphoribosyltransferase: apt (ECDH10B_0425).
  AMP => Adenine. AMP + H2O <=> Adenine + D-Ribose 5-phosphate (R00182, EC 3.2.2.4). Catalysed by AMP nucleosidase: amn (ECDH10B_2126); pyrimidine/purine-5'-nucleotide nucleosidase: ygdH (ECDH10B_2964).
  Adenine => Hypoxanthine. Adenine + H2O <=> Hypoxanthine + Ammonia (R01244, EC 3.5.4.2). Catalysed by adenine deaminase: ade (ECDH10B_3848).
  Hypoxanthine => IMP. IMP + Diphosphate <=> Hypoxanthine + 5-Phospho-alpha-D-ribose 1-diphosphate (R01132, EC 2.4.2.8). Catalysed by hypoxanthine phosphoribosyltransferase: hpt (ECDH10B_0105).
  Adenine <=> Deoxyadenosine. Deoxyadenosine + Orthophosphate <=> Adenine + 2-Deoxy-D-ribose 1-phosphate (R02557, EC 2.4.2.1). Catalysed by purine-nucleoside phosphorylase: xapA; purine-nucleoside phosphorylase: deoD.
  dAMP <=> dADP. ATP + dAMP <=> ADP + dADP (R01547, EC 2.7.4.3). Catalysed by adenylate kinase: adk.
  dAMP <=> Deoxyadenosine. dAMP + H2O <=> Deoxyadenosine + Orthophosphate (R02088, EC 3.1.3.5, 3.1.3.89). Catalysed by 5'-nucleotidase: nagD; 5'/3'-nucleotidase: surE; 5'-nucleotidase: yfdR (ECDH10B_2524); 5'-deoxynucleotidase: yfbR (ECDH10B_2453); 5'-nucleotidase / UDP-sugar diphosphatase: ushA.
  Deoxyadenosine => Deoxyinosine. Deoxyadenosine + H2O <=> Deoxyinosine + Ammonia (R02556, EC 3.5.4.4). Catalysed by adenosine deaminase: add.
  Deoxyinosine <=> Hypoxanthine. Deoxyinosine + Orthophosphate <=> Hypoxanthine + 2-Deoxy-D-ribose 1-phosphate (R02748, EC 2.4.2.1). Catalysed by purine-nucleoside phosphorylase: xapA; purine-nucleoside phosphorylase: deoD.
  AMP <=> Adenine. AMP + Diphosphate <=> Adenine + 5-Phospho-alpha-D-ribose 1-diphosphate (R00190, EC 2.4.2.7). Catalysed by adenine phosphoribosyltransferase: apt.
  Inosine <=> IMP. ATP + Inosine <=> ADP + IMP (R01131, EC 2.7.1.73). Catalysed by inosine kinase: gsk (ECDH10B_0433).
  Adenosine <=> Adenine. Adenosine + Orthophosphate <=> Adenine + alpha-D-Ribose 1-phosphate (R01561, EC 2.4.2.1). Catalysed by purine-nucleoside phosphorylase: xapA; purine-nucleoside phosphorylase: deoD; purine-nucleoside/S-methyl-5'-thioadenosine phosphorylase / adenosine deaminase: yfiH; purine/pyrimidine-nucleoside phosphorylase: yaiE.
  Xanthine => Xanthosine 5'-phosphate. Xanthosine 5'-phosphate + Diphosphate <=> Xanthine + 5-Phospho-alpha-D-ribose 1-diphosphate (R02142, EC 2.4.2.22, 2.4.2.8). Catalysed by hypoxanthine phosphoribosyltransferase: hpt; xanthine phosphoribosyltransferase: gpt (ECDH10B_0220).
  Xanthosine 5'-phosphate => Xanthosine. Xanthosine 5'-phosphate + H2O <=> Xanthosine + Orthophosphate (R02719, EC 3.1.3.5). Catalysed by 5'-nucleotidase: nagD; 5'/3'-nucleotidase: surE; 5'-nucleotidase / UDP-sugar diphosphatase: ushA.
  Xanthosine <=> Xanthine. Xanthosine + Orthophosphate <=> Xanthine + alpha-D-Ribose 1-phosphate (R02297, EC 2.4.2.1). Catalysed by purine-nucleoside phosphorylase: xapA; purine-nucleoside phosphorylase: deoD; purine/pyrimidine-nucleoside phosphorylase: yaiE.
  Allantoate => (S)-Ureidoglycine. Allantoate + H2O <=> (S)-Ureidoglycine + Ammonia + CO2 (R02423, EC 3.5.3.9). Catalysed by allantoate deiminase: allC (ECDH10B_0472).
  (S)-Ureidoglycine => (S)-Ureidoglycolate. (S)-Ureidoglycine + H2O <=> (S)-Ureidoglycolate + Ammonia (R05554, EC 3.5.3.26). Catalysed by (S)-ureidoglycine aminohydrolase: ylbA (ECDH10B_0471).
  (S)-Ureidoglycolate <=> Urea + Glyoxylate. (S)-Ureidoglycolate <=> Glyoxylate + Urea (R00776, EC 4.3.2.3). Catalysed by ureidoglycolate lyase: allA (ECDH10B_0461).
  (S)-Ureidoglycolate => Oxalureate. (S)-Ureidoglycolate + NAD+ <=> Oxalureate + NADH + H+ (R02935, EC 1.1.1.350). Catalysed by ureidoglycolate dehydrogenase (NAD+): allD (ECDH10B_0473).
  Oxalureate => Oxamate + Carbamoyl phosphate. Carbamoyl phosphate + Oxamate <=> Orthophosphate + Oxalureate (R02937, EC 2.1.3.5). Catalysed by oxamate carbamoyltransferase subunit AllF: fdrA (ECDH10B_0474); oxamate carbamoyltransferase subunit AllG: ylbE (ECDH10B_0475); oxamate carbamoyltransferase subunit AllH: ylbF (ECDH10B_0476).
  Carbamoyl phosphate => HCO3- + Ammonia. ATP + Ammonia + HCO3- <=> ADP + Carbamoyl phosphate + H2O (R00150, EC 2.7.2.2). Catalysed by carbamate kinase: ybcF (ECDH10B_0477), yqeA (ECDH10B_3049).
  (S)-Ureidoglycolate => Oxalureate. (S)-Ureidoglycolate + NADP+ <=> Oxalureate + NADPH + H+ (R02936, EC 1.1.1.154). Catalysed by ureidoglycolate dehydrogenase (NAD+): allD.
  P1,P4-Bis(5'-adenosyl)tetraphosphate => ADP. P1,P4-Bis(5'-adenosyl)tetraphosphate + H2O <=> 2 ADP (R00125, EC 3.6.1.41). Catalysed by bis(5'-nucleosyl)-tetraphosphatase (symmetrical): apaH (ECDH10B_0050).
  ATP => AMP. ATP + H2O <=> AMP + Diphosphate (R00087, EC 3.6.1.9). Catalysed by nucleoside triphosphate diphosphatase: mazG (ECDH10B_2948).
  3',5'-Cyclic AMP => AMP. 3',5'-Cyclic AMP + H2O <=> AMP (R00191, EC 3.1.4.53). Catalysed by 3',5'-cyclic-AMP phosphodiesterase: cpdA (ECDH10B_3206).
  ATP => dATP. ATP + Formate <=> dATP + CO2 + H2O (R11634, EC 1.1.98.6). Catalysed by ribonucleoside-triphosphate reductase (formate): nrdD (ECDH10B_4433).
  GMP => IMP. IMP + Ammonia + NADP+ <=> GMP + NADPH + H+ (R01134, EC 1.7.1.7). Catalysed by GMP reductase: guaC (ECDH10B_0085).
  GMP <=> Guanosine. ATP + Guanosine <=> ADP + GMP (R01228, EC 2.7.1.73). Catalysed by inosine kinase: gsk.
  Guanine => GMP. GMP + Diphosphate <=> Guanine + 5-Phospho-alpha-D-ribose 1-diphosphate (R01229, EC 2.4.2.22, 2.4.2.8). Catalysed by hypoxanthine phosphoribosyltransferase: hpt; xanthine phosphoribosyltransferase: gpt.
  dGTP => dGMP. dGTP + H2O <=> dGMP + Diphosphate (R01855, EC 3.6.1.-). Catalysed by XTP/dITP diphosphohydrolase: yggV (ECDH10B_3129).
  dGMP <=> Deoxyguanosine. dGMP + H2O <=> Deoxyguanosine + Orthophosphate (R01968, EC 3.1.3.5, 3.1.3.89). Catalysed by 5'-nucleotidase: nagD; 5'/3'-nucleotidase: surE; 5'-nucleotidase: yfdR; 5'-deoxynucleotidase: yfbR; 5'-nucleotidase / UDP-sugar diphosphatase: ushA.
  dGMP <=> dGDP. ATP + dGMP <=> ADP + dGDP (R02090, EC 2.7.4.8). Catalysed by guanylate kinase: gmk.
  N6-Succino-2-amino-2'-deoxyadenylate => dZMP. N6-Succino-2-amino-2'-deoxyadenylate <=> dZMP + Fumarate (R12851, EC 4.3.2.2). Catalysed by adenylosuccinate lyase: purB.
  dZMP => dZDP. dZMP + ATP <=> dZDP + ADP (R12852, EC 2.7.4.8). Catalysed by guanylate kinase: gmk.
  dZDP => dZTP. dZDP + ATP <=> dZTP + ADP (R12853, EC 2.7.4.6). Catalysed by nucleoside-diphosphate kinase: ndk.
  Deoxyguanosine <=> Guanine. Deoxyguanosine + Orthophosphate <=> Guanine + 2-Deoxy-D-ribose 1-phosphate (R01969, EC 2.4.2.1). Catalysed by purine-nucleoside phosphorylase: xapA; purine-nucleoside phosphorylase: deoD.
  dGTP => Deoxyguanosine. dGTP + H2O <=> Deoxyguanosine + Triphosphate (R01856, EC 3.1.5.1). Catalysed by dGTPase: dgt (ECDH10B_0140).
  GTP => GMP. GTP + H2O <=> GMP + Diphosphate (R00426, EC 3.6.1.9). Catalysed by nucleoside triphosphate diphosphatase: mazG.
  GTP => Guanosine 3'-diphosphate 5'-triphosphate. ATP + GTP <=> AMP + Guanosine 3'-diphosphate 5'-triphosphate (R00429, EC 2.7.6.5). Catalysed by GTP diphosphokinase / guanosine-3',5'-bis(diphosphate) 3'-diphosphatase: spoT (ECDH10B_3832).
  Guanosine 3'-diphosphate 5'-triphosphate <=> Guanosine 3',5'-bis(diphosphate). Guanosine 3'-diphosphate 5'-triphosphate + H2O <=> Guanosine 3',5'-bis(diphosphate) + Orthophosphate (R03409, EC 3.6.1.11, 3.6.1.40). Catalysed by exopolyphosphatase / guanosine-5'-triphosphate,3'-diphosphate pyrophosphatase: ppx (ECDH10B_2668), gpp (ECDH10B_3968).
  Guanosine 3',5'-bis(diphosphate) <=> GDP. Guanosine 3',5'-bis(diphosphate) + H2O <=> GDP + Diphosphate (R00336, EC 3.1.7.2). Catalysed by GTP diphosphokinase / guanosine-3',5'-bis(diphosphate) 3'-diphosphatase: spoT.
  GTP => dGTP. GTP + Formate <=> dGTP + CO2 + H2O (R11633, EC 1.1.98.6). Catalysed by ribonucleoside-triphosphate reductase (formate): nrdD.
  ITP => IDP. ITP + H2O <=> IDP + Orthophosphate (R00719, EC 3.6.1.73). Catalysed by inosine/xanthosine triphosphatase: yjjX (ECDH10B_4552).
  IDP <=> ITP. ATP + IDP <=> ADP + ITP (R00722, EC 2.7.4.6). Catalysed by nucleoside-diphosphate kinase: ndk.
  ITP => IMP. ITP + H2O <=> IMP + Diphosphate (R00720, EC 3.6.1.66). Catalysed by XTP/dITP diphosphohydrolase: yggV; nucleoside triphosphate diphosphatase: mazG.
  ADP-ribose => D-Ribose 5-phosphate. ADP-ribose + H2O <=> AMP + D-Ribose 5-phosphate (R01054, EC 3.6.1.13, 3.6.1.-). Catalysed by ADP-ribose diphosphatase: nudF (ECDH10B_3208); ADP compounds hydrolase: nudE (ECDH10B_3572).
  alpha-D-Ribose 1-phosphate <=> D-Ribose 5-phosphate (R01057, EC 5.4.2.2, 5.4.2.7). Catalysed by phosphoglucomutase: pgm (ECDH10B_0753); phosphopentomutase: yhfW (ECDH10B_3555), deoB (ECDH10B_4541).
  XTP => Xanthosine 5'-phosphate. XTP + H2O <=> Xanthosine 5'-phosphate + Diphosphate (R02720, EC 3.6.1.66). Catalysed by XTP/dITP diphosphohydrolase: yggV.
  dIDP <=> dITP. ATP + dIDP <=> ADP + dITP (R03530, EC 2.7.4.6). Catalysed by nucleoside-diphosphate kinase: ndk.
  dITP => 2'-Deoxyinosine 5'-phosphate. dITP + H2O <=> 2'-Deoxyinosine 5'-phosphate + Diphosphate (R03531, EC 3.6.1.66). Catalysed by XTP/dITP diphosphohydrolase: yggV.
  2',3'-Cyclic AMP => 3'-AMP. 2',3'-Cyclic AMP + H2O <=> 3'-AMP (R03537, EC 3.1.4.16). Catalysed by 2',3'-cyclic-nucleotide 2'-phosphodiesterase / 3'-nucleotidase: cpdB (ECDH10B_4408).
  3'-AMP => Adenosine. 3'-AMP + H2O <=> Adenosine + Orthophosphate (R01562, EC 3.1.3.6). Catalysed by 2',3'-cyclic-nucleotide 2'-phosphodiesterase / 3'-nucleotidase: cpdB; 5'/3'-nucleotidase: surE.
  2',3'-Cyclic GMP => Guanosine 3'-phosphate. 2',3'-Cyclic GMP + H2O <=> Guanosine 3'-phosphate (R05135, EC 3.1.4.16). Catalysed by 2',3'-cyclic-nucleotide 2'-phosphodiesterase / 3'-nucleotidase: cpdB.
  Guanosine 3'-phosphate => Guanosine. Guanosine 3'-phosphate + H2O <=> Guanosine + Orthophosphate (R02148, EC 3.1.3.6). Catalysed by 2',3'-cyclic-nucleotide 2'-phosphodiesterase / 3'-nucleotidase: cpdB; 5'/3'-nucleotidase: surE.
  Sulfate => Adenylyl sulfate. ATP + Sulfate <=> Diphosphate + Adenylyl sulfate (R00529, EC 2.7.7.4). Catalysed by sulfate adenylyltransferase subunit 1: cysN (ECDH10B_2919); sulfate adenylyltransferase subunit 2: cysD (ECDH10B_2920).
  Adenylyl sulfate => 3'-Phosphoadenylyl sulfate. ATP + Adenylyl sulfate <=> ADP + 3'-Phosphoadenylyl sulfate (R00509, EC 2.7.1.25). Catalysed by adenylylsulfate kinase: cysC (ECDH10B_2918).

The pathway described above: Purine metabolism - Escherichia coli K-12 DH10B
KEGG pathway ecd00230
Class: Metabolism > Nucleotide metabolism

[Modules complete in this genome]
  De novo purine biosynthesis, PRPP + glutamine => IMP (M00048)
  Adenine ribonucleotide biosynthesis, IMP => ADP,ATP (M00049)
  Guanine ribonucleotide biosynthesis, IMP => GDP,GTP (M00050)
  Deoxyribonucleotide biosynthesis, ADP/GDP/CDP/UDP => dATP/dGTP/dCTP/dUTP (M00053)
  PRPP biosynthesis, ribose-5P => PRPP (M00005)
  Guanine ribonucleotide degradation, GMP => Urate (M00959)
  Adenine ribonucleotide degradation, AMP => Urate (M00958)
